MLST in Aquifex aeolicus VF5
Subsystem of Aquifex_aeolicus_VF5_SEED_model (yw595/SEED), a genome-scale metabolic model of Aquifex aeolicus VF5. It holds 3 reactions and 2 genes.

1. ATP:(d)GMP phosphotransferase (rxn01509), EC 2.7.4.8
   ATP + dGMP ⇌ ADP + dGDP  (cytosol)
   Genes: peg.146

2. ATP:(d)GMP phosphotransferase (rxn00239), EC 2.7.4.8
   ATP + GMP ⇌ ADP + GDP  (cytosol)
   Genes: peg.146

3. D-Glyceraldehyde-3-phosphate ketol-isomerase (rxn00747), EC 5.3.1.1
   Glyceraldehyde3-phosphate ⇌ Glycerone-phosphate  (cytosol)
   Genes: peg.261

Genes: peg.146, peg.261